One subsystem of AGORA2 Streptococcus agalactiae GB00984, a genome-scale metabolic model of Streptococcus agalactiae GB00984, version 2.01: 18 reactions and 25 genes.

- 1-Pyrroline-4-hydroxy-2-carboxylate + H2O + H+ <=> 2,5-Dioxopentanoate + Ammonium in the cytosol. 1-Pyrroline-4-hydroxy-2-carboxylate aminohydrolase (decyclizing) (EC 3.5.4.22), encoded by SAG0375_RS114810.
- 5-Deoxyadenosine + H2O => 5-deoxyribose + Adenine in the cytosol. 5-deoxyadenosine nuclosidase, no gene assigned.
- S-Adenosyl-L-methionine + H+ => S-Adenosylmethioninamine + CO2 in the cytosol. Adenosylmethionine Decarboxylase (EC 4.1.1.50), no gene assigned.
- 4-Aminobutanoate + L-arginine <=> 4-Guanidinobutanoate + Ornithine in the cytosol. L-Arginine:glycine amidinotransferase, encoded by SAG0375_RS119245 or SAG0375_RS118290 or fsa [WP_000873297.1].
- 2-Oxoglutarate + Ornithine => L-Glutamate 5-semialdehyde + L-glutamate in the cytosol. ornithine transaminase (EC 2.6.1.13), no gene assigned.
- ATP + L-glutamate => ADP + L-Glutamate 5-phosphate in the cytosol. glutamate 5-kinase (EC 2.7.2.11), encoded by 1154966.3.709.peg.
- L-arginine + H2O => L-citrulline + Ammonium in the cytosol. Arginine deiminase (EC 3.5.3.6), encoded by (SAG0375_RS118030 or WP_000194841.1) or (SAG0375_RS118030 or WP_000194841.1).
- ATP + CO2 + Ammonium <=> ADP + Carbamoyl phosphate + 2 H+ in the cytosol. Carbamate kinase (EC 2.7.2.2), encoded by arcC [WP_001074357.1] or SAG0375_RS118045 or SAG0375_RS117845 or WP_000237848.1.
- N(2)-acetyl-L-ornithine + Carbamoyl phosphate => N-Acetyl-L-citrulline + phosphate in the cytosol. N-acetylornithine carbamoyltransferase (EC 2.1.3.9), encoded by SAG0375_RS118545 or QOR44_RS01290 [WP_001203821.1] or QOR44_RS01285 [WP_000203489.1] or tkt [WP_000141866.1].
- creatinine + H2O + H+ <=> N-Methylhydantoin + Ammonium in the cytosol. Creatinine iminohydrolase, encoded by SAG0375_RS114820.
- 2-Oxoglutarate + erythro-4-hydroxy-L-glutamate(1-) => 4-hydroxy-2-oxoglutarate(2-) + L-glutamate in the cytosol. L-Erythro-4-Hydroxyglutamate:2-Oxoglutarate Aminotransferase (EC 2.6.1.1), encoded by SAG0375_RS115480 or QOR44_RS02875 [WP_000221826.1].
- 4-hydroxy-2-oxoglutarate(2-) <=> glyoxylate + Pyruvate in the cytosol. 2-dehydro-3-deoxy-phosphogluconate aldolase (EC 4.1.2.14), encoded by ((SAG0375_RS119020 or SAG0375_RS114585) and (SAG0375_RS114585 or SAG0375_RS119020)) or (SAG0375_RS119020 or SAG0375_RS114585).
- gamma-glutamyl-gamma-butyraldehyde + H2O + NADP+ <=> gamma-glutamyl-gamma aminobutyric acid + 2 H+ + NADPH in the cytosol. gamma-glutamyl-gamma aminobutyric acid dehydrogenase (EC 1.2.1.-), encoded by SAG0375_RS121535 or WP_000542446.1.
- gamma-glutamyl-gamma-butyraldehyde + H2O + NAD+ <=> gamma-glutamyl-gamma aminobutyric acid + 2 H+ + NADH in the cytosol. Gamma-glutamyl-gamma aminobutyric acid dehydrogenase, NAD (EC 1.2.1.-), encoded by WP_000542446.1 or SAG0375_RS121535.
- 5-Methylthioadenosine + H2O => 5-Methylthio-D-ribose + Adenine in the cytosol. methylthioadenosine nucleosidase (EC 3.2.2.16), encoded by SAG0375_RS116590 and SAG0375_RS116590.
- NADP+ + L-proline <=> 1-Pyrroline-5-carboxylate + 2 H+ + NADPH in the cytosol. L-ProlineNADP+ 5-oxidoreductase (EC 1.5.1.2), encoded by SAG0375_RS116900 or WP_001865901.1.
- NAD+ + L-proline => 1-Pyrroline-5-carboxylate + 2 H+ + NADH in the cytosol. L-ProlineNAD+ 5-Oxidoreductase (EC 1.5.1.2, 1.5.99.8), encoded by WP_001865901.1 or SAG0375_RS116900.
- 2 H2O + 2 H+ + N2-Succinyl-L-arginine => CO2 + 2 Ammonium + N2-Succinyl-L-ornithine in the cytosol. Succinylarginine dihydrolase (EC 2.6.1.69), encoded by SAG0375_RS118030 or WP_000194841.1.

Genes: SAG0375_RS114810, SAG0375_RS118545, QOR44_RS01290, QOR44_RS01285, tkt, SAG0375_RS119245, SAG0375_RS118290, fsa, SAG0375_RS118030, WP_000194841.1, arcC, SAG0375_RS118045, SAG0375_RS117845, WP_000237848.1, SAG0375_RS114820, SAG0375_RS119020, SAG0375_RS114585, SAG0375_RS115480, QOR44_RS02875, SAG0375_RS121535, WP_000542446.1, 1154966.3.709.peg, SAG0375_RS116590, SAG0375_RS116900, WP_001865901.1

Subsystem: Arginine and proline metabolism